De Novo Triacylglycerol Biosynthesis TG(14:1(9Z)/20:1(11Z)/24:0) (SMP0088634, PW089653)

Organism: Rattus norvegicus
Category: Metabolite Pathway / Metabolic

Reactions
1. NADH + Dihydroxyacetone phosphate + Hydrogen Ion => NAD + Glycerol 3-phosphate; catalyst: Glycerol-3-phosphate dehydrogenase [NAD(+)], cytoplasmic (Gpd1l)
2. Myristoleoyl-CoA + Glycerol 3-phosphate => Coenzyme A + LPA(14:1(9Z)/0:0); catalyst: Glycerol-3-phosphate acyltransferase 2, mitochondrial (Gpat2)
3. Transport: LPA(14:1(9Z)/0:0) [Mitochondrial Outer Membrane] => LPA(14:1(9Z)/0:0) [Endoplasmic Reticulum Membrane]
4. Gondoyl-CoA + LPA(14:1(9Z)/0:0) => Coenzyme A + PA(14:1(9Z)/20:1(11Z)); catalyst: 1-acylglycerol-3-phosphate O-acyltransferase 1
5. Water + PA(14:1(9Z)/20:1(11Z)) => DG(14:1(9Z)/20:1(11Z)/0:0) + Phosphate; catalyst: Lipin 2
6. DG(14:1(9Z)/20:1(11Z)/0:0) + Tetracosanoyl-CoA => Coenzyme A + TG(14:1(9Z)/20:1(11Z)/24:0); catalyst: Diacylglycerol O-acyltransferase (Dgat1)

Linked pathways
Glycolysis via Dihydroxyacetone phosphate

Proteins
Glycerol-3-phosphate dehydrogenase [NAD(+)] (Gpd1l, D3ZAP9); Glycerol-3-phosphate acyltransferase 2, mitochondrial (Gpat2, D3ZI76); 1-acylglycerol-3-phosphate O-acyltransferase 1; Lipin 2; Diacylglycerol O-acyltransferase 1 (Dgat1, Q9ERM3)

Metabolites
Coenzyme A; DG(14:1(9Z)/20:1(11Z)/0:0); Dihydroxyacetone phosphate; Glycerol 3-phosphate; Gondoyl-CoA; Hydrogen Ion; LPA(14:1(9Z)/0:0); Myristoleoyl-CoA; NAD; NADH; PA(14:1(9Z)/20:1(11Z)); Phosphate; TG(14:1(9Z)/20:1(11Z)/24:0); Tetracosanoyl-CoA; Water

Description
A triglyceride (TG, triacylglycerol, TAG, or triacylglyceride) is an ester derived from glycerol and three fatty acids. Triglycerides are the main constituents of body fat in humans and other animals, as well as vegetable fat. They are also present in the blood to enable the bidirectional transference of adipose fat and blood glucose from the liver, and are a major component of human skin oils (Wikipedia). De novo biosynthesis of triglycerides is also known as the phosphatidic acid pathway, and it is mainly associated with the liver and adipose tissue. All membrane-localized enzymes are coloured dark green in the image. First, dihydroxyacetone phosphate (or glycerone phosphate) from glycolysis is used by the cytosolic enzyme glycerol-3-phosphate dehydrogenase [NAD(+)] to synthesize sn-glycerol 3-phosphate. Second, the mitochondrial outer membrane enzyme glycerol-3-phosphate acyltransferase esterifies an acyl-group to the sn-1 position of sn-glycerol 3-phosphate to form 1-acyl-sn-glycerol 3-phosphate (lysophosphatidic acid or LPA). The next three steps are localized to the endoplasmic reticulum membrane. The enzyme 1-acyl-sn-glycerol-3-phosphate acyltransferase converts LPA into phosphatidic acid (1,2-diacyl-sn-glycerol 3-phosphate) by esterifying an acyl-group to the sn-2 position of the glycerol backbone. Next, magnesium-dependent phosphatidate phosphatase catalyzes the conversion of phosphatidic acid into diacylglycerol. Last, the enzyme diacylglycerol O-acyltransferase synthesizes triacylglycerol from diacylglycerol and a fatty acyl-CoA.

References
PMID 15057822, PMID 22673903